A KEGG organism pathway
Organism: Faecalibacterium prausnitzii L2-6 (Prokaryotes > Bacteria > Clostridia > Faecalibacterium)
Genes are placed on KEGG's reference pathway by orthology. The organism may not use every step.

[Reaction sequence 1 (genes listed for only part of it)]
1. 3-Phospho-D-glycerate => 3-Phosphonooxypyruvate. 3-Phospho-D-glycerate + NAD+ <=> 3-Phosphonooxypyruvate + NADH + H+ (R01513, EC 1.1.1.95). Catalysed by D-3-phosphoglycerate dehydrogenase / 2-oxoglutarate reductase: FP2_25010.
2. 3-Phosphonooxypyruvate => O-Phospho-L-serine. O-Phospho-L-serine + 2-Oxoglutarate <=> 3-Phosphonooxypyruvate + L-Glutamate (R04173, EC 2.6.1.52). Catalysed by phosphoserine aminotransferase: FP2_25000.
3. O-Phospho-L-serine => L-Serine. Reaction R00582. No gene is listed for this step.

[Reaction sequence 2 (genes listed for only part of it)]
1. D-Ribulose 5-phosphate + Formaldehyde => D-arabino-Hex-3-ulose 6-phosphate. Reaction R05338. No gene is listed for this step.
2. D-arabino-Hex-3-ulose 6-phosphate => D-Fructose 6-phosphate. Reaction R05339. No gene is listed for this step.
3. D-Fructose 6-phosphate => D-Fructose 1,6-bisphosphate. ATP + D-Fructose 6-phosphate <=> ADP + D-Fructose 1,6-bisphosphate (R00756, EC 2.7.1.11). Catalysed by 6-phosphofructokinase 1: FP2_07600; ATP-dependent phosphofructokinase / diphosphate-dependent phosphofructokinase: FP2_05410, FP2_05420, FP2_26310.
4. D-Fructose 1,6-bisphosphate <=> D-Glyceraldehyde 3-phosphate. D-Fructose 1,6-bisphosphate <=> Glycerone phosphate + D-Glyceraldehyde 3-phosphate (R01068, EC 4.1.2.13). Catalysed by fructose-bisphosphate aldolase, class II: FP2_25510.

[Further reactions]
D-Glycerate => 2-Phospho-D-glycerate. D-Glycerate + ATP <=> 2-Phospho-D-glycerate + ADP (R08572, EC 2.7.1.165). Catalysed by glycerate 2-kinase: FP2_29060.
2-Phospho-D-glycerate <=> Phosphoenolpyruvate. 2-Phospho-D-glycerate <=> Phosphoenolpyruvate + H2O (R00658, EC 4.2.1.11). Catalysed by enolase 1/2/3: FP2_24770.
Acetate <=> Acetyl phosphate. ATP + Acetate <=> ADP + Acetyl phosphate (R00315, EC 2.7.2.1). Catalysed by acetate kinase: FP2_14620.
Acetyl phosphate <=> Acetyl-CoA. Acetyl-CoA + Orthophosphate <=> CoA + Acetyl phosphate (R00230, EC 2.3.1.8). Catalysed by phosphate acetyltransferase: FP2_03100.
D-Fructose 1,6-bisphosphate => D-Fructose 6-phosphate. D-Fructose 1,6-bisphosphate + H2O <=> D-Fructose 6-phosphate + Orthophosphate (R00762, EC 3.1.3.11). Catalysed by fructose-1,6-bisphosphatase III: FP2_18140.
2-Phospho-D-glycerate <=> 3-Phospho-D-glycerate (R01518, EC 5.4.2.12). Catalysed by 2,3-bisphosphoglycerate-independent phosphoglycerate mutase: FP2_02570.

This pathway is Methane metabolism - Faecalibacterium prausnitzii L2-6.
KEGG pathway fpr00680
Class: Metabolism > Energy metabolism
